Amino sugar and nucleotide sugar metabolism - Chlamydia trachomatis D-EC
KEGG pathway ctd00520
Organism: Chlamydia trachomatis D-EC (Prokaryotes > Bacteria > Chlamydiota > Chlamydia)
The steps and any description are KEGG's general ones. This genome's genes are matched to them by orthology.
Class: Metabolism > Glycan biosynthesis and metabolism

UDP-GlcNAc biosynthesis, prokaryotes, Fru-6P => UDP-GlcNAc (module M00909, complete in this genome)
1. D-Fructose 6-phosphate => D-Glucosamine 6-phosphate. L-Glutamine + D-Fructose 6-phosphate <=> L-Glutamate + D-Glucosamine 6-phosphate (R00768, EC 2.6.1.16). Catalysed by glutamine---fructose-6-phosphate transaminase (isomerizing): glmS (CTDEC_0816).
2. D-Glucosamine 6-phosphate <=> alpha-D-Glucosamine 1-phosphate. alpha-D-Glucosamine 1-phosphate <=> D-Glucosamine 6-phosphate (R02060, EC 5.4.2.10). Catalysed by phosphoglucosamine mutase: glmM (CTDEC_0815).
3. alpha-D-Glucosamine 1-phosphate => N-Acetyl-alpha-D-glucosamine 1-phosphate. Acetyl-CoA + alpha-D-Glucosamine 1-phosphate <=> CoA + N-Acetyl-alpha-D-glucosamine 1-phosphate (R05332, EC 2.3.1.157). Catalysed by glucosamine-1-phosphate N-acetyltransferase: glmU (CTDEC_0629).
4. N-Acetyl-alpha-D-glucosamine 1-phosphate => UDP-N-acetyl-alpha-D-glucosamine. UTP + N-Acetyl-alpha-D-glucosamine 1-phosphate <=> Diphosphate + UDP-N-acetyl-alpha-D-glucosamine (R00416, EC 2.7.7.23). Catalysed by UDP-N-acetylglucosamine/UDP-N-acetylgalactosamine diphosphorylase: CTDEC_0715.

UDP-MurNAc biosynthesis, Fru-6P => UDP-MurNAc (module M00995, partly present)
1. D-Fructose 6-phosphate => D-Glucosamine 6-phosphate. Reaction R00768 (glmS), as in step 1 of module M00909.
2. D-Glucosamine 6-phosphate <=> alpha-D-Glucosamine 1-phosphate. Reaction R02060 (glmM), as in step 2 of module M00909.
3. alpha-D-Glucosamine 1-phosphate => N-Acetyl-alpha-D-glucosamine 1-phosphate. Reaction R05332 (glmU), as in step 3 of module M00909.
4. N-Acetyl-alpha-D-glucosamine 1-phosphate => UDP-N-acetyl-alpha-D-glucosamine. Reaction R00416 (CTDEC_0715), as in step 4 of module M00909.
5. UDP-N-acetyl-alpha-D-glucosamine => UDP-N-acetyl-3-(1-carboxyvinyl)-D-glucosamine. Phosphoenolpyruvate + UDP-N-acetyl-alpha-D-glucosamine <=> UDP-N-acetyl-3-(1-carboxyvinyl)-D-glucosamine + Orthophosphate (R00660, EC 2.5.1.7). Catalysed by UDP-N-acetylglucosamine 1-carboxyvinyltransferase: murA (CTDEC_0455).
6. UDP-N-acetyl-3-(1-carboxyvinyl)-D-glucosamine => UDP-N-acetylmuramate. UDP-N-acetylmuramate + NAD+ <=> UDP-N-acetyl-3-(1-carboxyvinyl)-D-glucosamine + NADH + H+ (R03191, EC 1.3.1.98). Catalysed by UDP-N-acetylmuramate dehydrogenase: murB (CTDEC_0831). Alternatively: UDP-N-acetylmuramate + NADP+ <=> UDP-N-acetyl-3-(1-carboxyvinyl)-D-glucosamine + NADPH + H+ (R03192, EC 1.3.1.98). Catalysed by UDP-N-acetylmuramate dehydrogenase: murB.

Further reactions
* N-Acetyl-alpha-D-galactosamine 1-phosphate <=> UDP-N-acetyl-D-galactosamine. UTP + N-Acetyl-alpha-D-galactosamine 1-phosphate <=> Diphosphate + UDP-N-acetyl-D-galactosamine (R10183, EC 2.7.7.83). Catalysed by UDP-N-acetylglucosamine/UDP-N-acetylgalactosamine diphosphorylase: CTDEC_0715.
* D-Mannose 6-phosphate <=> D-Mannose 1-phosphate (R01818, EC 5.4.2.8). Catalysed by phosphomannomutase: mrsA_1 (CTDEC_0295).
* alpha-D-Glucose 6-phosphate <=> beta-D-Fructose 6-phosphate (R02740, EC 5.3.1.9). Catalysed by glucose-6-phosphate isomerase: pgi (CTDEC_0378).
* alpha-D-Glucose 6-phosphate <=> D-Fructose 6-phosphate (R13199, EC 5.3.1.9). Catalysed by glucose-6-phosphate isomerase: pgi.
* D-Glucose 1-phosphate <=> ADP-glucose. ATP + D-Glucose 1-phosphate <=> Diphosphate + ADP-glucose (R00948, EC 2.7.7.27). Catalysed by glucose-1-phosphate adenylyltransferase: glgC (CTDEC_0489).

Modules complete in this genome
* UDP-GlcNAc biosynthesis, prokaryotes, Fru-6P => UDP-GlcNAc (M00909)
